Generic genome-scale metabolic model of Homo sapiens (saracardoso/Metabolic_Models): Fatty acid biosynthesis (odd-chain)
Organism: Homo sapiens
29 reactions and 1 gene.

1. HMR_2227, EC 2.3.1.85
   [ACP] + propanoyl-CoA => CoA + propanoyl-[ACP]  (cytosol)
   Genes: FASN

2. HMR_2228, EC 2.3.1.85
   H+ + malonyl-[ACP] + propanoyl-[ACP] => [ACP] + 3-oxopentanoyl-[ACP] + CO2  (cytosol)
   Genes: FASN

3. HMR_2229, EC 2.3.1.85
   3-oxopentanoyl-[ACP] + H+ + NADPH => 3-hydroxypentanoyl-[ACP] + NADP+  (cytosol)
   Genes: FASN

4. HMR_2230, EC 2.3.1.85
   3-hydroxypentanoyl-[ACP] => (2E)-pentenoyl-[ACP] + H2O  (cytosol)
   Genes: FASN

5. HMR_2231, EC 2.3.1.85
   (2E)-pentenoyl-[ACP] + H+ + NADPH => NADP+ + pentanoyl-[ACP]  (cytosol)
   Genes: FASN

6. HMR_2232, EC 2.3.1.85
   H+ + malonyl-[ACP] + pentanoyl-[ACP] => [ACP] + 3-oxoheptanoyl-[ACP] + CO2  (cytosol)
   Genes: FASN

7. HMR_2233, EC 2.3.1.85
   3-oxoheptanoyl-[ACP] + H+ + NADPH => 3-hydroxyheptanoyl-[ACP] + NADP+  (cytosol)
   Genes: FASN

8. HMR_2234, EC 2.3.1.85
   3-hydroxyheptanoyl-[ACP] => (2E)-heptenoyl-[ACP] + H2O  (cytosol)
   Genes: FASN

9. HMR_2235, EC 2.3.1.85
   (2E)-heptenoyl-[ACP] + H+ + NADPH => heptanoyl-[ACP] + NADP+  (cytosol)
   Genes: FASN

10. HMR_2236, EC 2.3.1.85
   H+ + heptanoyl-[ACP] + malonyl-[ACP] => [ACP] + 3-oxononanoyl-[ACP] + CO2  (cytosol)
   Genes: FASN

11. HMR_2237, EC 2.3.1.85
   3-oxononanoyl-[ACP] + H+ + NADPH => 3-hydroxynonanoyl-[ACP] + NADP+  (cytosol)
   Genes: FASN

12. HMR_2238, EC 2.3.1.85
   3-hydroxynonanoyl-[ACP] => (2E)-nonenoyl-[ACP] + H2O  (cytosol)
   Genes: FASN

13. HMR_2239, EC 2.3.1.85
   (2E)-nonenoyl-[ACP] + H+ + NADPH => NADP+ + nonanoyl-[ACP]  (cytosol)
   Genes: FASN

14. HMR_2240, EC 2.3.1.85
   H+ + malonyl-[ACP] + nonanoyl-[ACP] => [ACP] + 3-oxoundecanoyl-[ACP] + CO2  (cytosol)
   Genes: FASN

15. HMR_2241, EC 2.3.1.85
   3-oxoundecanoyl-[ACP] + H+ + NADPH => 3-hydroxyundecanoyl-[ACP] + NADP+  (cytosol)
   Genes: FASN

16. HMR_2242, EC 2.3.1.85
   3-hydroxyundecanoyl-[ACP] => (2E)-undecenoyl-[ACP] + H2O  (cytosol)
   Genes: FASN

17. HMR_2243, EC 2.3.1.85
   (2E)-undecenoyl-[ACP] + H+ + NADPH => NADP+ + undecanoyl-[ACP]  (cytosol)
   Genes: FASN

18. HMR_2244, EC 2.3.1.85
   H+ + malonyl-[ACP] + undecanoyl-[ACP] => [ACP] + 3-oxotridecanoyl-[ACP] + CO2  (cytosol)
   Genes: FASN

19. HMR_2245, EC 2.3.1.85
   3-oxotridecanoyl-[ACP] + H+ + NADPH => 3-hydroxytridecanoyl-[ACP] + NADP+  (cytosol)
   Genes: FASN

20. HMR_2246, EC 2.3.1.85
   3-hydroxytridecanoyl-[ACP] => (2E)-tridecenoyl-[ACP] + H2O  (cytosol)
   Genes: FASN

21. HMR_2247, EC 2.3.1.85
   (2E)-tridecenoyl-[ACP] + H+ + NADPH => NADP+ + tridecanoyl-[ACP]  (cytosol)
   Genes: FASN

22. HMR_2249, EC 2.3.1.85
   H+ + malonyl-[ACP] + tridecanoyl-[ACP] => [ACP] + 3-oxopentadecanoyl-[ACP] + CO2  (cytosol)
   Genes: FASN

23. HMR_2250, EC 2.3.1.85
   3-oxopentadecanoyl-[ACP] + H+ + NADPH => 3-hydroxypentadecanoyl-[ACP] + NADP+  (cytosol)
   Genes: FASN

24. HMR_2251, EC 2.3.1.85
   3-hydroxypentadecanoyl-[ACP] => (2E)-pentadecenoyl-[ACP] + H2O  (cytosol)
   Genes: FASN

25. HMR_2252, EC 2.3.1.85
   (2E)-pentadecenoyl-[ACP] + H+ + NADPH => NADP+ + pentadecanoyl-[ACP]  (cytosol)
   Genes: FASN

26. HMR_2254, EC 2.3.1.85
   H+ + malonyl-[ACP] + pentadecanoyl-[ACP] => [ACP] + 3-oxoheptadecanoyl-[ACP] + CO2  (cytosol)
   Genes: FASN

27. HMR_2255, EC 2.3.1.85
   3-oxoheptadecanoyl-[ACP] + H+ + NADPH => 3-hydroxyheptadecanoyl-[ACP] + NADP+  (cytosol)
   Genes: FASN

28. HMR_2256, EC 2.3.1.85
   3-hydroxyheptadecanoyl-[ACP] => (2E)-heptadecenoyl-[ACP] + H2O  (cytosol)
   Genes: FASN

29. HMR_2257, EC 2.3.1.85
   (2E)-heptadecenoyl-[ACP] + H+ + NADPH => heptadecanoyl-[ACP] + NADP+  (cytosol)
   Genes: FASN